52022.0 (lanl/friendlyNets): Fatty acid elongation
Organism: Allomeiothermus silvanus
18 reactions and 9 genes.
The model file names no subsystems; reactions are grouped by the subsystem or pathway that their identifiers have in BiGG, VMH, KEGG or MetaCyc, so a group may be only a fragment of its pathway.

- (S)-3-Hydroxyhexadecanoyl-CoA + NAD <=> 3-Oxopalmitoyl-CoA + NADH + H+ in the cytosol. (S)-3-Hydroxyhexadecanoyl-CoA:NAD+ oxidoreductase (EC 1.1.1.211, 1.1.1.35), encoded by MBI5811387.1.
- Acetyl-CoA + Myristoyl-CoA <=> CoA + 3-Oxopalmitoyl-CoA in the cytosol. myristoyl-CoA:acetylCoA C-myristoyltransferase (EC 2.3.1.155, 2.3.1.16), encoded by MBI5811639.1 or MBI5812613.1 or MBI5811977.1.
- Hexanoyl-CoA + Acetyl-CoA <=> 3-Oxooctanoyl-CoA + CoA in the cytosol. Hexanoyl-CoA:acetyl-CoA C-acyltransferase (EC 2.3.1.16), encoded by MBI5811639.1 or MBI5812613.1 or MBI5811977.1.
- NAD + (S)-Hydroxyoctanoyl-CoA <=> NADH + H+ + 3-Oxooctanoyl-CoA in the cytosol. (S)-Hydroxyoctanoyl-CoA:NAD+ oxidoreductase (EC 1.1.1.211, 1.1.1.35), encoded by MBI5811387.1.
- (S)-Hydroxydecanoyl-CoA <=> (2E)-Decenoyl-CoA + H2O in the cytosol. (S)-Hydroxydecanoyl-CoA hydro-lyase (EC 4.2.1.17, 4.2.1.74), encoded by MBI5813762.1 or MBI5811449.1 or MBI5811287.1 or MBI5812726.1.
- (S)-3-Hydroxydodecanoyl-CoA <=> H2O + (2E)-Dodecenoyl-CoA in the cytosol. (S)-3-Hydroxydodecanoyl-CoA hydro-lyase (EC 4.2.1.17, 4.2.1.74), encoded by MBI5813762.1 or MBI5811449.1 or MBI5811287.1 or MBI5812726.1.
- (S)-3-Hydroxytetradecanoyl-CoA + NAD <=> 3-Oxotetradecanoyl-CoA + NADH + H+ in the cytosol. (S)-3-Hydroxytetradecanoyl-CoA:NAD+ oxidoreductase (EC 1.1.1.211, 1.1.1.35), encoded by MBI5811387.1.
- Acetyl-CoA + Lauroyl-CoA <=> CoA + 3-Oxotetradecanoyl-CoA in the cytosol. Lauroyl-CoA:acetyl-CoA C-acyltransferase (EC 2.3.1.16), encoded by MBI5812613.1 or MBI5811977.1 or MBI5812613.1 or MBI5811977.1.
- (S)-3-Hydroxyhexadecanoyl-CoA <=> (2E)-Hexadecenoyl-CoA + H2O in the cytosol. (S)-3-Hydroxyhexadecanoyl-CoA hydro-lyase (EC 4.2.1.17, 4.2.1.74), encoded by MBI5813762.1 or MBI5811449.1 or MBI5811287.1 or MBI5812726.1.
- NAD + (S)-Hydroxydecanoyl-CoA <=> 3-Oxodecanoyl-CoA + NADH + H+ in the cytosol. (S)-Hydroxydecanoyl-CoA:NAD+ oxidoreductase (EC 1.1.1.211, 1.1.1.35), encoded by MBI5811387.1.
- Acetyl-CoA + Octanoyl-CoA <=> CoA + 3-Oxodecanoyl-CoA in the cytosol. Octanoyl-CoA:acetyl-CoA C-acyltransferase (EC 2.3.1.16), encoded by MBI5812613.1 or MBI5811977.1 or MBI5812613.1 or MBI5811977.1 or MBI5811639.1.
- (S)-Hydroxyoctanoyl-CoA <=> H2O + (2E)-Octenoyl-CoA in the cytosol. (S)-Hydroxyoctanoyl-CoA hydro-lyase (EC 4.2.1.17, 4.2.1.74), encoded by MBI5813762.1 or MBI5811449.1 or MBI5811287.1 or MBI5812726.1.
- Acetyl-CoA + Decanoyl-CoA <=> 3-Oxododecanoyl-CoA + CoA in the cytosol. Decanoyl-CoA:acetyl-CoA C-acyltransferase (EC 2.3.1.16), encoded by MBI5812613.1 or MBI5811977.1 or MBI5811639.1 or MBI5812613.1 or MBI5811977.1.
- NAD + (S)-3-Hydroxydodecanoyl-CoA <=> NADH + H+ + 3-Oxododecanoyl-CoA in the cytosol. (S)-3-Hydroxydodecanoyl-CoA:NAD+ oxidoreductase (EC 1.1.1.211, 1.1.1.35), encoded by MBI5811387.1.
- (S)-Hydroxyhexanoyl-CoA + NAD <=> 3-Oxohexanoyl-CoA + NADH + H+ in the cytosol. (S)-Hydroxyhexanoyl-CoA:NAD+ oxidoreductase (EC 1.1.1.211, 1.1.1.35), encoded by MBI5811387.1 or MBI5812609.1.
- Acetyl-CoA + Butyryl-CoA <=> CoA + 3-Oxohexanoyl-CoA in the cytosol. butanoyl-CoA:acetyl-CoA C-butanoyltransferase (EC 2.3.1.16, 2.3.1.9), encoded by MBI5812613.1 or MBI5811977.1 or MBI5812613.1 or MBI5811977.1 or MBI5811639.1.
- (S)-3-Hydroxytetradecanoyl-CoA <=> H2O + (2E)-Tetradecenoyl-CoA in the cytosol. (S)-3-Hydroxytetradecanoyl-CoA hydro-lyase (EC 4.2.1.17, 4.2.1.74), encoded by MBI5813762.1 or MBI5811449.1 or MBI5811287.1 or MBI5812726.1.
- (S)-Hydroxyhexanoyl-CoA <=> H2O + (2E)-Hexenoyl-CoA in the cytosol. (S)-Hydroxyhexanoyl-CoA hydro-lyase (EC 4.2.1.-, 4.2.1.17, 4.2.1.74), encoded by MBI5813762.1 or MBI5811449.1 or MBI5811287.1 or MBI5812726.1.